MetaCyc:sucrose biosynthesis I (from photosynthesis) in Arabidopsis thaliana
Subsystem of Model Exported from COBRA Toolbox (emilpaulitz/PCM), a genome-scale metabolic model of Arabidopsis thaliana. It holds 7 reactions and 50 genes.

reaction | equation | compartment | EC | gene rule | PMID
D-Fructose-1,6-bisphosphate 1-phosphohydrolase | H2O, water + Fructose 1,6-bisphosphate -> Orthophosphate + 2 H+, proton + D-Fructose 6-phosphate | chloroplast | 3.1.3.11 | LOC107784539 or LOC107784541 or LOC107784747 or LOC107792237 or LOC107815643 or LOC107819549 or lcl_NW_015811515.1_prot_XP_016496744.1_10934 or lcl_NW_015911433.1_prot_XP_016461409.1_54733 or lcl_NW_015920850.1_prot_XP_016469916.1_62416 | -
D-glyceraldehyde-3-phosphate:NAD+ oxidoreductase (phosphorylating) | NAD+ + Orthophosphate + Glyceraldehyde 3-phosphate <-> NADH + H+, proton + 3-Phospho-D-glyceroyl phosphate | chloroplast | 1.2.1.12, 1.2.1.59 | lcl_NW_015848019.1_prot_XP_016510273.1_23128 | -
D-fructose-1,6-bisphosphate D-glyceraldehyde-3-phosphate-lyase (glycerone-phosphate-forming) | Fructose 1,6-bisphosphate <-> 4 H+, proton + Dihydroxyacetone phosphate + Glyceraldehyde 3-phosphate | chloroplast | 4.1.2.13 | LOC107759369 or LOC107771489 or LOC107791431 or LOC107797422 or LOC107807065 or LOC107823486 or LOC107824494 or LOC107829473 or lcl_NW_015800256.1_prot_XP_016468980.1_6120 or lcl_NW_015834458.1_prot_XP_016505617.1_18939 or lcl_NW_015837797.1_prot_XP_016506759.1_19955 or lcl_NW_015853993.1_prot_XP_016512409.1_25056 or lcl_NW_015866573.1_prot_XP_016432784.1_28995 or lcl_NW_015891546.1_prot_XP_016446340.1_41214 or lcl_NW_015910891.1_prot_XP_016460945.1_54317 or lcl_NW_015928153.1_prot_XP_016475807.1_67704 or lcl_NW_015943878.1_prot_XP_016486839.1_77636 | -
ATP:3-phospho-D-glycerate 1-phosphotransferase | Adenosine 5-triphosphate + 3-Phosphoglycerate <-> Adenosine 5-diphosphate + 3-Phospho-D-glyceroyl phosphate | chloroplast | 2.7.2.3 | LOC107798205 or LOC107813429 or lcl_NW_015806048.1_prot_XP_016494189.1_8626 or lcl_NW_015820216.1_prot_XP_016500306.1_14147 or lcl_NW_015910306.1_prot_XP_016460362.1_53791 or lcl_NW_015915012.1_prot_XP_016464923.1_57919 or lcl_NW_015929347.1_prot_XP_016476661.1_68469 or lcl_NW_015929347.1_prot_XP_016476662.1_68468 or lcl_NW_015952925.1_prot_XP_016492345.1_82566 | -
alpha-D-Glucose 6-phosphate ketol-isomerase | alpha-D-Glucose 6-phosphate <-> D-Fructose 6-phosphate | chloroplast | 5.3.1.9 | LOC107788918 or LOC107819267 or lcl_NW_015821684.1_prot_XP_016500850.1_14642 or lcl_NW_015916430.1_prot_XP_016466141.1_59027 or lcl_NW_015916430.1_prot_XP_016466143.1_59026 | -
UDP-glucose:D-fructose-6-phosphate 2-alpha-D-glucosyltransferase | UDP-Glucose + D-Fructose 6-phosphate -> Uridine diphosphate + H+, proton + Sucrose 6'-phosphate | chloroplast | 2.4.1.14 | Potri.018G124700 or Potri.018G025100 or Potri.006G064300 or Potri.017G057800 or Potri.013G095500 or Potri.001G317600 | -
sucrose-6F-phosphate phosphohydrolase | H2O, water + Sucrose 6'-phosphate -> Orthophosphate + 2 H+, proton + Sucrose | chloroplast | 3.1.3.24 | Potri.006G199800 or Potri.008G013300 or Potri.016G066100 | -

Genes: LOC107784539, LOC107784541, LOC107784747, LOC107792237, LOC107815643, LOC107819549, lcl_NW_015811515.1_prot_XP_016496744.1_10934, lcl_NW_015911433.1_prot_XP_016461409.1_54733, lcl_NW_015920850.1_prot_XP_016469916.1_62416, lcl_NW_015848019.1_prot_XP_016510273.1_23128, LOC107759369, LOC107771489, LOC107791431, LOC107797422, LOC107807065, LOC107823486, LOC107824494, LOC107829473, lcl_NW_015800256.1_prot_XP_016468980.1_6120, lcl_NW_015834458.1_prot_XP_016505617.1_18939, lcl_NW_015837797.1_prot_XP_016506759.1_19955, lcl_NW_015853993.1_prot_XP_016512409.1_25056, lcl_NW_015866573.1_prot_XP_016432784.1_28995, lcl_NW_015891546.1_prot_XP_016446340.1_41214, lcl_NW_015910891.1_prot_XP_016460945.1_54317, lcl_NW_015928153.1_prot_XP_016475807.1_67704, lcl_NW_015943878.1_prot_XP_016486839.1_77636, LOC107798205, LOC107813429, lcl_NW_015806048.1_prot_XP_016494189.1_8626, lcl_NW_015820216.1_prot_XP_016500306.1_14147, lcl_NW_015910306.1_prot_XP_016460362.1_53791, lcl_NW_015915012.1_prot_XP_016464923.1_57919, lcl_NW_015929347.1_prot_XP_016476661.1_68469, lcl_NW_015929347.1_prot_XP_016476662.1_68468, lcl_NW_015952925.1_prot_XP_016492345.1_82566, LOC107788918, LOC107819267, lcl_NW_015821684.1_prot_XP_016500850.1_14642, lcl_NW_015916430.1_prot_XP_016466141.1_59027, lcl_NW_015916430.1_prot_XP_016466143.1_59026, Potri.006G199800, Potri.008G013300, Potri.016G066100, Potri.018G124700, Potri.018G025100, Potri.006G064300, Potri.017G057800, Potri.013G095500, Potri.001G317600